Iron uptake and metabolism in an organism or community that the file does not name
Subsystem of SRR9205695.asm1 (Gibbons-Lab/2021_microbiome_course_data), a genome-scale metabolic model of an organism or community that the file does not name. It holds 6 reactions and 4 genes.
The model file names no subsystems; reactions are grouped by the subsystem or pathway that their identifiers have in BiGG, VMH, KEGG or MetaCyc, so a group may be only a fragment of its pathway.

reaction | equation | compartment | EC | gene rule | PMID
Iron transport from ferric dicitrate via ABC system  periplasm | ATP [cytosol] + Fe(III)dicitrate [periplasm] + H2O [cytosol] => ADP [cytosol] + Fe(III)dicitrate [cytosol] + H+ [cytosol] + Phosphate [cytosol] | several | - | k141_62_298 or (k141_39_355 and k141_39_356) | -
Ferric dicitrate chelation | 2 Citrate + Iron (Fe3+) <=> Fe(III)dicitrate | cytosol | - | none (spontaneous) | -
Ferrypioverdine  Pputida specific  Ton dependent transport | Ferrypyoverdine P putida KT2440 specific [extracellular space] + H+ [periplasm] => Ferrypyoverdine P putida KT2440 specific [periplasm] + H+ [cytosol] | several | - | - | -
Ferrypyoverdine  dissociation reduction  Pputida specific | 2 Ferrypyoverdine P putida KT2440 specific + Reduced pyrroloquinoline-quinone <=> 2 Fe2+ + 2 H+ + Pyrroloquinoline-quinone + 2 Pyoverdine P putida specific | periplasm | - | - | -
Pyoverdine export system | ATP [cytosol] + H2O [cytosol] + Pyoverdine P putida specific [periplasm] => ADP [cytosol] + H+ [cytosol] + Phosphate [cytosol] + Pyoverdine P putida specific [extracellular space] | several | - | k141_44_183 | -
Ferripyoverdine complex formation  P putida KT2440 specific | Iron (Fe3+) + Pyoverdine P putida specific <=> Ferrypyoverdine P putida KT2440 specific | extracellular space | - | none (spontaneous) | -